One subsystem of GCA_900200035.1 (dienerlab/2026_strain_course), a genome-scale metabolic model of an organism or community that the file does not name: 10 reactions and 4 genes.

- H2O + GTP → 2 H+ + Formate + 7,8-Dihydroneopterin 3'-triphosphate in the cytosol. GTP 7,8-8,9-dihydrolase (EC 3.5.4.16), encoded by FZTC01000022_1_103.
- H2O + Formamidopyrimidine nucleoside triphosphate ⇌ H+ + Formate + 2,5-Diaminopyrimidine nucleoside triphosphate in the cytosol. formamidopyrimidine nucleoside triphosphate amidohydrolase (EC 3.5.4.16), encoded by FZTC01000022_1_103.
- 2,5-Diaminopyrimidine nucleoside triphosphate ⇌ 2,5-Diamino-6-(5'-triphosphoryl-3',4'-trihydroxy-2'-oxopentyl)- amino-4-oxopyrimidine in the cytosol. 2,5-Diaminopyrimidine nucleoside triphosphate mutase (EC 3.5.4.16), encoded by FZTC01000022_1_103.
- 2,5-Diamino-6-(5'-triphosphoryl-3',4'-trihydroxy-2'-oxopentyl)- amino-4-oxopyrimidine → H2O + 7,8-Dihydroneopterin 3'-triphosphate in the cytosol. 2-Amino-4-hydroxy-6-(erythro-1,2,3-trihydroxypropyl) dihydropteridine triphosphate hydrolase (EC 3.5.4.16), encoded by FZTC01000022_1_103.
- H2O + 7,8-Dihydroneopterin 3'-triphosphate → PPi + H+ + Dihydroneopterin phosphate in the cytosol. Dihydroneopterin triphosphate pyrophosphatase (EC 3.6.1.67), encoded by FZTC01000020_1_168.
- Phosphate + Dihydroneopterin ⇌ H2O + Dihydroneopterin phosphate in the cytosol. Dihydroneopterin monophosphate dephosphorylase (EC 3.6.1.-), no gene assigned.
- H2O + GTP → H+ + Formamidopyrimidine nucleoside triphosphate in the cytosol. GTP 8,9-hydrolase (EC 3.5.4.16), encoded by FZTC01000022_1_103.
- Dihydroneopterin → Glycolaldehyde + 6-hydroxymethyl dihydropterin in the cytosol. 2-amino-4-hydroxy-6-(D-erythro-1,2,3-trihydroxypropyl)-7,8-dihydropteridine glycolaldehyde-lyase (EC 4.1.2.25), encoded by FZTC01000034_1_212.
- ATP + 6-hydroxymethyl dihydropterin → H+ + AMP + 2-Amino-4-hydroxy-6-hydroxymethyl-7-8-dihydropteridinediphosphate in the cytosol. ATP:2-amino-4-hydroxy-6-hydroxymethyl-7,8-dihydropteridine 6'-pyrophosphotransferase (EC 2.7.6.3), encoded by FZTC01000014_1_293.
- ATP + 2-amino-6-[1-hydroxyethyl]-7-methyl-7,8-dihydropterin → 2 H+ + AMP + [1-(2-amino-7-methyl-4-oxo-7,8-dihydro-3H-pteridin-6-yl)]ethyl diphosphate in the cytosol. 2-amino-4-hydroxy-6-hydroxymethyldihydropteridine diphosphokinase (EC 2.7.6.3), encoded by FZTC01000014_1_293.

Genes: FZTC01000022_1_103, FZTC01000014_1_293, FZTC01000034_1_212, FZTC01000020_1_168

Subsystem: 6-hydroxymethyl-dihydropterin diphosphate biosynthesis I